Phenylalanine metabolism - Vibrio parahaemolyticus O1:Kuk FDA_R31
KEGG pathway vpf00360
Organism: Vibrio parahaemolyticus O1:Kuk FDA_R31 (Prokaryotes > Bacteria > other Gammaproteobacteria > Vibrio)
Derived from the reference map by orthology, which does not show that the pathway is active here.
Class: Metabolism > Amino acid metabolism

[Reactions]
* Phenylpyruvate <=> L-Phenylalanine. L-Phenylalanine + 2-Oxoglutarate <=> Phenylpyruvate + L-Glutamate (R00694, EC 2.6.1.1, 2.6.1.57, 2.6.1.9). Catalysed by aspartate aminotransferase: M634_22630; histidinol-phosphate aminotransferase: M634_07615; aromatic-amino-acid transaminase: M634_11710.
* D-Phenylalanine => Phenylpyruvate. D-Phenylalanine + H2O + Quinone <=> Phenylpyruvate + Ammonia + Hydroquinone (R01374, EC 1.4.5.1). Catalysed by D-amino-acid dehydrogenase: M634_05070.
* Phenylpyruvate => 2-Hydroxyphenylacetate. Phenylpyruvate + Oxygen <=> 2-Hydroxyphenylacetate + CO2 (R01372, EC 1.13.11.27). Catalysed by 4-hydroxyphenylpyruvate dioxygenase: M634_08645.
* L-Phenylalanine => N-Acetyl-L-phenylalanine. Acetyl-CoA + L-Phenylalanine <=> CoA + N-Acetyl-L-phenylalanine (R00693, EC 2.3.1.53). Catalysed by L-phenylalanine/L-methionine N-acetyltransferase: M634_16900.
* L-Phenylalanine => 2-Phenylacetamide. L-Phenylalanine + Oxygen <=> 2-Phenylacetamide + CO2 (R00698, EC 1.11.1.21). Catalysed by catalase-peroxidase: M634_24270, M634_21785.
* L-Phenylalanine => L-Tyrosine. Tetrahydrobiopterin + L-Phenylalanine + Oxygen <=> Dihydrobiopterin + L-Tyrosine + H2O (R01795, EC 1.14.16.1). Catalysed by phenylalanine-4-hydroxylase: phhA (M634_23655).
